Lactobacillus sp. UMNPBX2 (Tjmoutinho/Lactobacillus): genome-scale metabolic model of Lactobacillus sp. UMNPBX2
File 2042045.3.xml in the GitHub repository Tjmoutinho/Lactobacillus.

The model has 988 reactions, 1050 metabolites and 482 genes. Metabolites by compartment: cytosol 959, extracellular 91.
The model file names no subsystems; reactions are grouped by the subsystem or pathway that their identifiers have in BiGG, VMH, KEGG or MetaCyc, so a group may be only a fragment of its pathway.

Subsystems (reactions, genes):
- Reactions with no subsystem: 270, 203
- Transport: 98, 61
- Exchange and demand reactions: 92, 0
- Purine metabolism: 44, 34
- Pyrimidine metabolism: 39, 34
- Glycolysis / Gluconeogenesis: 21, 26
- Glycine, serine and threonine metabolism: 18, 20
- Fatty acid biosynthesis: 18, 5
- Porphyrin and chlorophyll metabolism: 16, 2
- Amino sugar and nucleotide sugar metabolism: 15, 16
- Arginine and proline metabolism: 13, 10
- Galactose metabolism: 12, 13
- Cysteine and methionine metabolism: 12, 13
- Ubiquinone and other terpenoid-quinone biosynthesis: 12, 6
- Pentose phosphate pathway: 12, 15
- Pantothenate and CoA biosynthesis: 11, 8
- Alanine, aspartate and glutamate metabolism: 11, 13
- Glycerophospholipid metabolism: 10, 9
- One carbon pool by folate: 10, 6
- Propanoate metabolism: 8, 10
- Pentose and glucuronate interconversions: 8, 10
- Pyruvate metabolism: 8, 12
- Fructose and mannose metabolism: 8, 10
- Terpenoid backbone biosynthesis: 8, 8
- Nicotinate and nicotinamide metabolism: 8, 7
- Peptidoglycan biosynthesis: 7, 4
- Streptomycin biosynthesis: 7, 9
- Lysine biosynthesis: 7, 4
- Vitamin B6 metabolism: 7, 5
- Folate biosynthesis: 7, 3
- Naphthalene degradation: 7, 4
- Primary bile acid biosynthesis: 6, 3
- Anthocyanin biosynthesis: 6, 1
- Thiamine metabolism: 6, 6
- Glutathione metabolism: 4, 4
- Atrazine degradation: 4, 3
- Geraniol degradation: 4, 2
- Retinol metabolism: 4, 4
- Glyoxylate and dicarboxylate metabolism: 4, 4
- Histidine metabolism: 4, 4
- Methane metabolism: 3, 5
- Phenylalanine metabolism: 3, 3
- Glycerolipid metabolism: 3, 5
- Taurine and hypotaurine metabolism: 3, 4
- Steroid biosynthesis: 3, 1
- Carbon fixation in photosynthetic organisms: 3, 4
- Valine, leucine and isoleucine degradation: 3, 1
- D-Alanine metabolism: 3, 3
- Phenylalanine, tyrosine and tryptophan biosynthesis: 3, 3
- Starch and sucrose metabolism: 3, 2
- Drug metabolism - cytochrome P450: 3, 3
- Tryptophan metabolism: 3, 2
- D-Glutamine and D-glutamate metabolism: 3, 3
- Sphingolipid metabolism: 2, 3
- Limonene and pinene degradation: 2, 1
- glycerol-3-phosphate to cytochrome bo oxidase electron transfer: 2, 1
- beta-Alanine metabolism: 2, 2
- Ascorbate and aldarate metabolism: 2, 2
- Inositol phosphate metabolism: 2, 1
- Riboflavin metabolism: 2, 1
- Aminobenzoate degradation: 2, 2
- Ether lipid metabolism: 2, 1
- superpathway of chorismate metabolism: 2, 1
- Polycyclic aromatic hydrocarbon degradation: 2, 1
- Lysine degradation: 2, 1
- Chloroalkane and chloroalkene degradation: 2, 3
- Fatty Acid Degradation: 2, 3
- Carotenoid biosynthesis: 2, 4
- Glycosphingolipid biosynthesis - ganglio series: 2, 4
- Drug metabolism - other enzymes: 2, 2
- Tyrosine metabolism: 2, 5
- glycine betaine biosynthesis IV (from glycine): 2, 0
- Benzoate degradation: 1, 1
- S-adenosyl-L-methionine cycle I: 1, 1
- (aminomethyl)phosphonate degradation: 1, 1
- Phosphonate and phosphinate metabolism: 1, 1
- 2-deoxy-D-glucose 6-phosphate degradation: 1, 1
- pyruvate fermentation to opines: 1, 1
- L-proline biosynthesis II (from arginine): 1, 2
- poly(ribitol phosphate) wall teichoic acid biosynthesis I (B. subtilis): 1, 1
- fructan biosynthesis: 1, 1
- glycerol degradation I: 1, 3
- citrate lyase activation: 1, 1
- Butirosin and neomycin biosynthesis: 1, 1
- Clavulanic acid biosynthesis: 1, 2
- acetyl-CoA fermentation to butanoate II: 1, 1
- Synthesis and degradation of ketone bodies: 1, 1
- Lipoic acid metabolism: 1, 1
- succinoglycan biosynthesis: 1, 1
- Flavone and flavonol biosynthesis: 1, 1
- Butanoate metabolism: 1, 1
- rubber biosynthesis: 1, 1
- Nitrogen metabolism: 1, 1
- sophoraflavanone G biosynthesis: 1, 1
- glycerol degradation V: 1, 3
- heterolactic fermentation: 1, 2
- ATP biosynthesis: 1, 5
- Citrate cycle (TCA cycle): 1, 1
- Lipopolysaccharide biosynthesis: 1, 1
- superpathway of methylglyoxal degradation: 1, 2
- aerobic respiration I (cytochrome c): 1, 2
- lactose degradation II: 1, 3
- Cyanoamino acid metabolism: 1, 1
- Metabolism of xenobiotics by cytochrome P450: 1, 3
- L-methionine salvage from L-homocysteine: 1, 1
- L-lysine biosynthesis V: 1, 1
- Styrene degradation: 1, 1
- C5-Branched dibasic acid metabolism: 1, 1
- sedoheptulose bisphosphate bypass: 1, 3
- Polyketide sugar unit biosynthesis: 1, 1
- pentose phosphate pathway (oxidative branch) I: 1, 1
- 2'-deoxymugineic acid phytosiderophore biosynthesis: 1, 1
- superpathway of pentose and pentitol degradation: 1, 1
- superpathway of ergosterol biosynthesis I: 1, 0
- L-leucine degradation I: 1, 0
- enterobacterial common antigen biosynthesis: 1, 0
- L-isoleucine degradation I: 1, 0

Biomass reaction GramPositiveBiomass auto biomass: 41.2914 ATP + 0.00793966 NAD + 0.00793966 NADP + 0.00793966 CoA + 0.00793966 FAD + 0.00793966 Pyridoxal phosphate + 0.00793966 S-Adenosyl-L-methionine + 0.261005 L-Glutamate + 0.00793966 Heme + 0.00793966 Mn2+ + 0.409331 Glycine + 0.00793966 Zn2+ + 0.267561 L-Alanine + 0.0424026 GTP + 0.323695 L-Lysine + 0.148326 L-Aspartate + 0.00793966 GSH + 0.00793966 Sulfate + 0.193398 L-Arginine + 0.0261242 CTP + 0.261005 L-Glutamine + 0.216753 L-Serine + 0.00793966 TPP + 0.00793966 Cu2+ + 0.113498 L-Methionine + 0.0282247 UTP + 0.00793966 Ca2+ + 0.0544956 L-Tryptophan + 0.176189 L-Phenylalanine + 41.257 H+ + 0.11104 L-Tyrosine + 0.056954 L-Cysteine + 0.00793966 Tetrahydrofolate + 0.00793966 Cl- + 0.34746 L-Leucine + 0.0180514 dATP + 0.00793966 Putrescine + 0.0819482 L-Histidine + 0.161028 L-Proline + 0.148326 L-Asparagine + 0.00793966 Co2+ + 0.307716 L-Valine + 0.186842 L-Threonine + 0.00793966 Calomide + 0.00793966 10-Formyltetrahydrofolate + 0.00793966 K+ + 0.00793966 Riboflavin + 0.00882679 dGTP + 0.00793966 Mg + 0.00793966 Spermidine + 0.270429 L-Isoleucine + 0.00793966 5-Methyltetrahydrofolate + 0.00882679 dCTP + 0.0180514 TTP + 0.00793966 Siroheme + 0.00180606 Bactoprenyl diphosphate + 0.00793966 Fe2+ + 0.00793966 fe3 + 0.00180606 tcam + 0.00793966 ACP + 0.00793966 2-Demethylmenaquinone 8 + 0.00793966 Menaquinone 8 + 0.00858713 phosphatidylethanolamine dioctadecanoyl + 0.00858713 Phosphatidylglycerol dioctadecanoyl + 0.00793966 Ubiquinone-8 + 0.00180606 Peptidoglycan polymer (n subunits) + 0.00180606 glycerol teichoic acid (n=45), linked, unsubstituted + 0.00180606 glycerol teichoic acid (n=45), linked, D-ala substituted + 0.00180606 glycerol teichoic acid (n=45), linked, glucose substituted + 0.00858713 Diisoheptadecanoylphosphatidylethanolamine + 0.00858713 Dianteisoheptadecanoylphosphatidylethanolamine + 0.00858713 Diisoheptadecanoylphosphatidylglycerol + 0.00858713 Dianteisoheptadecanoylphosphatidylglycerol + 0.00180606 Stearoyllipoteichoic acid (n=24), linked, unsubstituted + 0.00180606 Isoheptadecanoyllipoteichoic acid (n=24), linked, unsubstituted + 0.00180606 Anteisoheptadecanoyllipoteichoic acid (n=24), linked, unsubstituted + 0.00180606 Stearoyllipoteichoic acid (n=24), linked, glucose substituted + 0.00180606 Isoheptadecanoyllipoteichoic acid (n=24), linked, glucose substituted + 0.00180606 Anteisoheptadecanoyllipoteichoic acid (n=24), linked, glucose substituted + 0.00180606 Stearoyllipoteichoic acid (n=24), linked, N-acetyl-D-glucosamine + 0.00180606 Isoheptadecanoyllipoteichoic acid (n=24), linked, N-acetyl-D-glucosamine + 0.00180606 Anteisoheptadecanoyllipoteichoic acid (n=24), linked, N-acetyl-D-glucosamine + 0.00180606 Stearoyllipoteichoic acid (n=24), linked, D-alanine substituted + 0.00180606 Isoheptadecanoyllipoteichoic acid (n=24), linked, D-alanine substituted + 0.00180606 Anteisoheptadecanoyllipoteichoic acid (n=24), linked, D-alanine substituted + 0.00858713 Stearoylcardiolipin (B. subtilis) + 0.00858713 Isoheptadecanoylcardiolipin (B. subtilis) + 0.00858713 Anteisoheptadecanoylcardiolipin (B. subtilis) + Protein biosynthesis + DNA replication + RNA transcription => 45.354 H2O + 41.257 ADP + 41.2491 Phosphate + 0.184903 PPi + 0.00793966 Dimethylbenzimidazole + 0.00793966 Cobinamide + Biomass + 0.00793966 apo-ACP + 0.00722423 Peptidoglycan polymer (n-1 subunits)